A KEGG organism pathway
Organism: Acidovorax sp. FHTAMBA (Prokaryotes > Bacteria > Betaproteobacteria > Acidovorax)
The steps and any description are KEGG's general ones. This genome's genes are matched to them by orthology.
Only part of this genome's gene assignments is listed here.

Reactions
- Pyruvate + Thiamin diphosphate => 2-(alpha-Hydroxyethyl)thiamine diphosphate. Pyruvate + Thiamin diphosphate <=> 2-(alpha-Hydroxyethyl)thiamine diphosphate + CO2 (R00014, EC 1.2.4.1). Catalysed by pyruvate dehydrogenase E1 component: aceE (AAFF19_13760).
- 2-(alpha-Hydroxyethyl)thiamine diphosphate + Enzyme N6-(lipoyl)lysine <=> [Dihydrolipoyllysine-residue acetyltransferase] S-acetyldihydrolipoyllysine + Thiamin diphosphate (R03270, EC 1.2.4.1). Catalysed by pyruvate dehydrogenase E1 component: aceE.
- Enzyme N6-(dihydrolipoyl)lysine <=> Enzyme N6-(lipoyl)lysine. Enzyme N6-(dihydrolipoyl)lysine + NAD+ <=> Enzyme N6-(lipoyl)lysine + NADH + H+ (R07618, EC 1.8.1.4). Catalysed by dihydrolipoyl dehydrogenase: lpdA (AAFF19_12735), lpdA (AAFF19_13750).
- Phosphoenolpyruvate => Oxaloacetate. Orthophosphate + Oxaloacetate <=> H2O + Phosphoenolpyruvate + CO2 (R00345, EC 4.1.1.31). Catalysed by phosphoenolpyruvate carboxylase: ppc (AAFF19_17475).
- Phosphoenolpyruvate => Pyruvate. ATP + Pyruvate <=> ADP + Phosphoenolpyruvate (R00200, EC 2.7.1.40). Catalysed by pyruvate kinase: pyk (AAFF19_00910).
- Acetate <=> Acetyl adenylate. ATP + Acetate <=> Diphosphate + Acetyl adenylate (R00316, EC 6.2.1.1). Catalysed by acetyl-CoA synthetase: acs (AAFF19_09990).
- Acetyl adenylate <=> Acetyl-CoA. Acetyl adenylate + CoA <=> AMP + Acetyl-CoA (R00236, EC 6.2.1.1). Catalysed by acetyl-CoA synthetase: acs.
- Acetyl-CoA => Malonyl-CoA. ATP + Acetyl-CoA + HCO3- <=> ADP + Orthophosphate + Malonyl-CoA (R00742, EC 6.4.1.2). Catalysed by acetyl-CoA carboxylase, biotin carboxylase subunit: accC (AAFF19_19190); acetyl-CoA carboxylase carboxyl transferase subunit beta: accD (AAFF19_07370).
- Phosphoenolpyruvate => Pyruvate. Nucleoside triphosphate + Pyruvate <=> NDP + Phosphoenolpyruvate (R02320, EC 2.7.1.40). Catalysed by pyruvate kinase: pyk.
- (S)-Malate <=> Fumarate. (S)-Malate <=> Fumarate + H2O (R01082, EC 4.2.1.2). Catalysed by fumarate hydratase, class II: fumC (AAFF19_09970).

This pathway is Pyruvate metabolism - Acidovorax sp. FHTAMBA.
KEGG pathway acix00620
Class: Metabolism > Carbohydrate metabolism
